Riboflavin metabolism in Lactiplantibacillus plantarum
Subsystem of Lactobacillus plantarum strain RI-265 (Tjmoutinho/Lactobacillus), a genome-scale metabolic model of Lactiplantibacillus plantarum. It holds 8 reactions and 6 genes.
The model file names no subsystems; reactions are grouped by the subsystem or pathway that their identifiers have in BiGG, VMH, KEGG or MetaCyc, so a group may be only a fragment of its pathway.

1. D-ribulose 5-phosphate formate-lyase (L-3,4-dihydroxybutan-2-one 4-phosphate-forming), EC 4.1.99.12
   D-Ribulose5-phosphate → Formate + H+ + 3-4-dihydroxy-2-butanone4-phosphate  (cytosol)
   Genes: 1590_._622_._peg_._1790 and 1590_._622_._peg_._1790

2. 5-amino-6-(D-ribitylamino)uracil butanedionetransferase, EC 2.5.1.78
   4--1-D-Ribitylamino-5-aminouracil + 3-4-dihydroxy-2-butanone4-phosphate ⇌ 2 H2O + Phosphate + H+ + 6-7-Dimethyl-8--1-D-ribityllumazine  (cytosol)
   Genes: 1590_._622_._peg_._1791

3. 6,7-Dimethyl-8-(1-D-ribityl)lumazine:6,7-dimethyl-8-(1-D-ribityl)lumazine 2,3-butanediyltransferase, EC 2.5.1.9
   H+ + 2 6-7-Dimethyl-8--1-D-ribityllumazine → Riboflavin + 4--1-D-Ribitylamino-5-aminouracil  (cytosol)
   Genes: 1590_._622_._peg_._1789

4. ATP:riboflavin 5'-phosphotransferase, EC 2.7.1.26
   ATP + Riboflavin ⇌ ADP + FMN + H+  (cytosol)
   Genes: (1590_._622_._peg_._1575 or 1590_._622_._peg_._909) and (1590_._622_._peg_._1575 or 1590_._622_._peg_._909)

5. ATP:FMN adenylyltransferase, EC 2.7.7.2
   ATP + FMN → PPi + FAD  (cytosol)
   Genes: (1590_._622_._peg_._1575 or 1590_._622_._peg_._909) and (1590_._622_._peg_._1575 or 1590_._622_._peg_._909)

6. GTP 7,8-8,9-dihydrolase (diphosphate-forming), EC 3.5.4.25
   3 H2O + GTP → PPi + Formate + 3 H+ + 2,5-Diamino-6-(5'-phosphoribosylamino)-4-pyrimidineone  (cytosol)
   Genes: 1590_._622_._peg_._1790

7. 2,5-Diamino-6-hydroxy-4-(5-phosphoribosylamino)-pyrimidine 2-aminohydrolase, EC 3.5.4.26
   H2O + H+ + 2,5-Diamino-6-(5'-phosphoribosylamino)-4-pyrimidineone → NH3 + 5-Amino-6--5-phosphoribosylaminouracil  (cytosol)
   Genes: 1590_._622_._peg_._1788 and 1590_._622_._peg_._1788

8. 5-amino-6-(5-phosphoribitylamino)uracil:NADP+ 1'-oxidoreductase, EC 1.1.1.193
   NADP + 5-Amino-6--5-phosphoribitylaminouracil ⇌ NADPH + H+ + 5-Amino-6--5-phosphoribosylaminouracil  (cytosol)
   Genes: 1590_._622_._peg_._1788 or 1590_._622_._peg_._1788